Organism: Mus musculus
Category: Metabolic

Description
A triglyceride (TG, triacylglycerol, TAG, or triacylglyceride) is an ester derived from glycerol and three fatty acids. Triglycerides are the main constituents of body fat in humans and other animals, as well as vegetable fat. They are also present in the blood to enable the bidirectional transference of adipose fat and blood glucose from the liver, and are a major component of human skin oils (Wikipedia). De novo biosynthesis of triglycerides is also known as the phosphatidic acid pathway, and it is mainly associated with the liver and adipose tissue. All membrane-localized enzymes are coloured dark green in the image. First, dihydroxyacetone phosphate (or glycerone phosphate) from glycolysis is used by the cytosolic enzyme glycerol-3-phosphate dehydrogenase [NAD(+)] to synthesize sn-glycerol 3-phosphate. Second, the mitochondrial outer membrane enzyme glycerol-3-phosphate acyltransferase esterifies an acyl-group to the sn-1 position of sn-glycerol 3-phosphate to form 1-acyl-sn-glycerol 3-phosphate (lysophosphatidic acid or LPA). The next three steps are localized to the endoplasmic reticulum membrane. The enzyme 1-acyl-sn-glycerol-3-phosphate acyltransferase converts LPA into phosphatidic acid (1,2-diacyl-sn-glycerol 3-phosphate) by esterifying an acyl-group to the sn-2 position of the glycerol backbone. Next, magnesium-dependent phosphatidate phosphatase catalyzes the conversion of phosphatidic acid into diacylglycerol. Last, the enzyme diacylglycerol O-acyltransferase synthesizes triacylglycerol from diacylglycerol and a fatty acyl-CoA.

Steps
1. NADH + Dihydroxyacetone phosphate + Hydrogen Ion => NAD + Glycerol 3-phosphate; catalysed by Glycerol-3-phosphate dehydrogenase [NAD(+)], cytoplasmic (Gpd1)
2. Isoheneicosanoyl-CoA + Glycerol 3-phosphate => Coenzyme A + LPA(i-21:0/0:0); catalysed by Glycerol-3-phosphate acyltransferase 1, mitochondrial (Gpam)
3. Transport: LPA(i-21:0/0:0) [Mitochondrial Outer Membrane] => LPA(i-21:0/0:0) [Endoplasmic Reticulum Membrane]
4. LPA(i-21:0/0:0) + Isotetradecanoyl-CoA => Coenzyme A + PA(i-21:0/i-14:0); catalysed by 1-acyl-sn-glycerol-3-phosphate acyltransferase beta (Agpat2)
5. Water + PA(i-21:0/i-14:0) => DG(i-21:0/i-14:0/0:0) + Phosphate; catalysed by Phosphatidate phosphatase LPIN1 (Lpin1)
6. Isoheptadecanoyl-CoA + DG(i-21:0/i-14:0/0:0) => Coenzyme A + TG(i-21:0/i-14:0/i-17:0); catalysed by Diacylglycerol O-acyltransferase 1 (Dgat1)

Linked pathways
Glycolysis via Dihydroxyacetone phosphate

Proteins
Diacylglycerol O-acyltransferase 1 (Dgat1, Q9Z2A7); Glycerol-3-phosphate acyltransferase 1, mitochondrial (Gpam, Q61586); Phosphatidate phosphatase LPIN1 (Lpin1, Q91ZP3); 1-acyl-sn-glycerol-3-phosphate acyltransferase beta (Agpat2, Q8K3K7); Glycerol-3-phosphate dehydrogenase [NAD(+)], cytoplasmic (Gpd1, P13707)

Metabolites
Coenzyme A; DG(i-21:0/i-14:0/0:0); Dihydroxyacetone phosphate; Glycerol 3-phosphate; Hydrogen Ion; Isoheneicosanoyl-CoA; Isoheptadecanoyl-CoA; Isotetradecanoyl-CoA; LPA(i-21:0/0:0); NAD; NADH; PA(i-21:0/i-14:0); Phosphate; TG(i-21:0/i-14:0/i-17:0); Water

Pathway: De Novo Triacylglycerol Biosynthesis TG(i-21:0/i-14:0/i-17:0) (SMP0104134, PW105174)